One subsystem of Path2Models BMID000000142446, a genome-scale metabolic model of Corynebacterium pseudotuberculosis Cp162: 1 reaction and 2 genes.
The model assigns no subsystems; reactions are grouped by the KEGG pathway of their KEGG reaction, so a group may be only a fragment of its pathway. Arrows are two-way because the pipeline did not curate directions.

reaction | equation | compartment | EC | gene rule | PMID
Acetyl-CoA:carbon-dioxide ligase (ADP-forming) | H(+) + malonyl-CoA(5-) + ADP + phosphate ⇌ acetyl-CoA(4-) + ATP + bicarbonate | intracellular | 6.4.1.2 | Cp162_0605 or Cp162_0477 | -

Genes: Cp162_0605, Cp162_0477

Subsystem: Aflatoxin biosynthesis